Model Exported from COBRA Toolbox (hongzhonglu/yeast_GEM_multi_omics_analysis): Histidine metabolism
Organism: Saccharomyces cerevisiae S288C
10 reactions and 7 genes.

1. ATP phosphoribosyltransferase (r_0225)
   ATP + PRPP => 5-phosphoribosyl-ATP + diphosphate  (cytoplasm)
   Genes: HIS1

2. phosphoribosyl-ATP pyrophosphatase (r_0910)
   5-phosphoribosyl-ATP + H2O => 1-(5-phosphoribosyl)-5'-AMP + diphosphate + H+  (cytoplasm)
   Genes: HIS4

3. phosphoribosyl-AMP cyclohydrolase (r_0909)
   1-(5-phosphoribosyl)-5'-AMP + H2O => 1-(5-phospho-D-ribosyl)-5-[(5-phospho-D-ribosylamino)methylideneamino]imidazole-4-carboxamide  (cytoplasm)
   Genes: HIS4

4. 1-(5-phosphoribosyl)-5-[(5-phosphoribosylamino)methylideneamino)imidazole-4-carboxamide isomerase (r_0007)
   1-(5-phospho-D-ribosyl)-5-[(5-phospho-D-ribosylamino)methylideneamino]imidazole-4-carboxamide => 5-[(5-phospho-1-deoxy-D-ribulos-1-ylamino)methylideneamino]-1-(5-phospho-D-ribosyl)imidazole-4-carboxamide  (cytoplasm)
   Genes: HIS6

5. Imidazole-glycerol-3-phosphate synthase (r_0563)
   5-[(5-phospho-1-deoxy-D-ribulos-1-ylamino)methylideneamino]-1-(5-phospho-D-ribosyl)imidazole-4-carboxamide + L-glutamine => AICAR + D-erythro-1-(imidazol-4-yl)glycerol 3-phosphate + H+ + L-glutamate  (cytoplasm)
   Genes: HIS7

6. imidazoleglycerol-phosphate dehydratase (r_0564)
   D-erythro-1-(imidazol-4-yl)glycerol 3-phosphate => 3-(imidazol-4-yl)-2-oxopropyl dihydrogen phosphate + H2O  (cytoplasm)
   Genes: HIS3

7. histidinol-phosphate transaminase (r_0538)
   3-(imidazol-4-yl)-2-oxopropyl dihydrogen phosphate + L-glutamate => 2-oxoglutarate + L-histidinol phosphate  (cytoplasm)
   Genes: HIS5

8. histidinol-phosphatase (r_0537)
   H2O + L-histidinol phosphate => L-histidinol + phosphate  (cytoplasm)
   Genes: HIS2

9. histidinol dehydrogenase (r_0536)
   H2O + L-histidinol + 2 NAD => 3 H+ + L-histidine + 2 NADH  (cytoplasm)
   Genes: HIS4

10. raffinose invertase (r_4042)
   H2O + raffinose => D-fructose + melibiose  (cytoplasm)
   Note: model.S(612,2007) curated (PR #222)

Genes: HIS6, HIS1, HIS4, HIS2, HIS5, HIS7, HIS3